One subsystem of Generated by homology with MetaCyc database (JunGeng/Microbiota-D3), a genome-scale metabolic model of Lactobacillus johnsonii ATCC 33200: 3 reactions and 3 genes.

- ATP + formate + H4PteGlun <=> ADP + FORMYL-THF-GLU-N + phosphate in the system. formate--tetrahydrofolate ligase;formate:tetrahydrofolate ligase;formyltetrahydrofolate synthetase;formate:tetrahydropteroylpolyglutamate ligase;formate-tetrahydrofolate ligase (EC 6.3.4.3), encoded by WP_080545353.1.
- 5-10-METHENYL-THF-GLU-N + H2O <=> FORMYL-THF-GLU-N + H+ in the system. methenyl tetrahydrofolate cyclohydrolase;methenyltetrahydrofolate cyclohydrolase;5,10-methenyltetrahydrofolate 5-hydrolase (decyclizing);5,10-methenyl-tetrahydropteroyl-[gamma-Glu] 5-hydrolase (decyclizing) (EC 3.5.4.9), encoded by WP_004894932.1 or WP_004895365.1.
- (-)CH2H4folate + NADP+ <=> 5-10-METHENYL-THF-GLU-N + NADPH in the system. NADP-dependent methylene tetrahydrofolate dehydrogenase;NADP+-dependent methylenetetrahydrofolate dehydrogenase;NADP-dependent methylenetetrahydrofolate dehydrogenase;5,10-methylenetetrahydrofolate:NADP+ oxidoreductase (EC 1.5.1.5), encoded by WP_004894932.1 or WP_004895365.1.

Subsystem: formate assimilation into 5,10-methylenetetrahydrofolate